dTMP de novo biosynthesis (mitochondrial) in an organism or community that the file does not name
Subsystem of output_orthofinder_from_HS (PaulineGHG/aucomana), a genome-scale metabolic model of an organism or community that the file does not name. It holds 3 reactions and 3 genes.

reaction | equation | compartment | EC | gene rule | PMID
dihydrofolate reductase | a 7,8-dihydrofolate + NADPH + H+ -> a tetrahydrofolate + NADP+ | cytosol | - | LF82_0721 | -
serine hydroxymethyltransferase | L-serine + a tetrahydrofolate <-> a 5,10-methylenetetrahydrofolate + glycine + H2O | cytosol | - | LF82_0891 | -
thymidylate synthase | a 5,10-methylenetetrahydrofolate + dUMP -> dTMP + a 7,8-dihydrofolate | cytosol | - | LF82_2267 | -

Genes: LF82_0721, LF82_0891, LF82_2267